iEcDH1_1363 (pascalaldo/bigg_models_data): Lysine Metabolism
Organism: an organism or community that the file does not name
3 reactions and 3 genes.

1. Piperideine dehydrogenase (PPRDNDH), EC 1.5.1
   Piperideine + NAD+ + 2 H2O -> NADH + 5-Aminopentanoate + H+  (cytosol)
   Genes: EcDH1_0580

2. glutarate-semialdehyde:NAD+ oxidoreductase (OXPTNDH), EC 1.2.1.20
   NAD+ + 5-Oxopentanoate + H2O <-> NADH + 2 H+ + Glutarate  (cytosol)
   Genes: EcDH1_1022

3. glutaryl-CoA synthetase (GLCOAS), EC 6.2.1.6
   CoA + ATP + Glutarate -> Phosphate + Glutaryl-CoA + ADP  (cytosol)
   Genes: EcDH1_2907